Aminoacyl-tRNA biosynthesis in Homo sapiens
Subsystem of ecModel_batch (SysBioChalmers/EnzymeConstrained_humanModels), a genome-scale metabolic model of Homo sapiens. It holds 20 reactions and 20 genes.

1. (No1)
   ATP [cytosol] + tRNA(tyr) [cytosol] + tyrosine [cytosol] + 3.6075e-05 prot_P54577 [extracellular] -> AMP [cytosol] + L-tyrosyl-tRNA(tyr) [cytosol] + PPi [cytosol]
   Genes: YARS1

2. (No1)
   alanine [cytosol] + ATP [cytosol] + tRNA(ala) [cytosol] + 2.3148e-06 prot_P49588 [extracellular] -> AMP [cytosol] + L-alanyl-tRNA(ala) [cytosol] + PPi [cytosol]
   Genes: AARS1

3. (No1)
   arginine [cytosol] + ATP [cytosol] + tRNA(arg) [cytosol] + 1.7921e-05 prot_P54136 [extracellular] -> AMP [cytosol] + L-arginyl-tRNA(arg) [cytosol] + PPi [cytosol]
   Genes: RARS1

4. (No1)
   asparagine [cytosol] + ATP [cytosol] + tRNA(asn) [cytosol] + 2.7503e-05 prot_O43776 [extracellular] -> AMP [cytosol] + L-asparaginyl-tRNA(asn) [cytosol] + PPi [cytosol]
   Genes: NARS1

5. (No1)
   aspartate [cytosol] + ATP [cytosol] + tRNA(asp) [cytosol] + 4.1459e-05 prot_P14868 [extracellular] -> AMP [cytosol] + L-aspartyl-tRNA(asp) [cytosol] + PPi [cytosol]
   Genes: DARS1

6. (No1)
   ATP [cytosol] + cysteine [cytosol] + tRNA(cys) [cytosol] + 1.9562e-06 prot_P49589 [extracellular] -> AMP [cytosol] + L-cysteinyl-tRNA(cys) [cytosol] + PPi [cytosol]
   Genes: CARS1

7. (No1)
   ATP [cytosol] + glutamine [cytosol] + tRNA(gln) [cytosol] + 9.9206e-05 prot_P47897 [extracellular] -> AMP [cytosol] + L-glutaminyl-tRNA(gln) [cytosol] + PPi [cytosol]
   Genes: QARS1

8. (No1)
   ATP [cytosol] + glutamate [cytosol] + tRNA(glu) [cytosol] + 3.4294e-06 prot_P07814 [extracellular] -> AMP [cytosol] + L-glutamyl-tRNA(glu) [cytosol] + PPi [cytosol]
   Genes: EPRS1

9. (No1)
   ATP [cytosol] + glycine [cytosol] + tRNA(gly) [cytosol] + 1.6693e-05 prot_P41250 [extracellular] -> AMP [cytosol] + glycyl-tRNA(gly) [cytosol] + PPi [cytosol]
   Genes: GARS1

10. (No1)
   ATP [cytosol] + histidine [cytosol] + tRNA(his) [cytosol] + 6.9444e-06 prot_P12081 [extracellular] -> AMP [cytosol] + L-histidyl-tRNA(his) [cytosol] + PPi [cytosol]
   Genes: HARS1

11. (No1)
   ATP [cytosol] + isoleucine [cytosol] + tRNA(ile) [cytosol] + 2.6709e-06 prot_P41252 [extracellular] -> AMP [cytosol] + L-isoleucyl-tRNA(ile) [cytosol] + PPi [cytosol]
   Genes: IARS1

12. (No1)
   ATP [cytosol] + leucine [cytosol] + tRNA(leu) [cytosol] + 0.00034722 prot_Q9P2J5 [extracellular] -> AMP [cytosol] + L-leucyl-tRNA(leu) [cytosol] + PPi [cytosol]
   Genes: LARS1

13. (No1)
   ATP [cytosol] + lysine [cytosol] + tRNA(lys) [cytosol] + 6.4901e-06 prot_Q15046 [extracellular] -> AMP [cytosol] + L-lysyl-tRNA(lys) [cytosol] + PPi [cytosol]
   Genes: KARS1

14. (No1)
   ATP [cytosol] + methionine [cytosol] + tRNA(met) [cytosol] + 0.0084175 prot_P56192 [extracellular] -> AMP [cytosol] + L-methionyl-tRNA(met) [cytosol] + PPi [cytosol]
   Genes: MARS1

15. (No1)
   ATP [cytosol] + phenylalanine [cytosol] + tRNA(phe) [cytosol] + 9.5785e-05 prot_Q9NSD9 [extracellular] + 9.5785e-05 prot_Q9Y285 [extracellular] -> AMP [cytosol] + L-phenylalanyl-tRNA(phe) [cytosol] + PPi [cytosol]
   Genes: FARSB and FARSA

16. (No1)
   ATP [cytosol] + proline [cytosol] + tRNA(pro) [cytosol] + 3.4294e-06 prot_P07814 [extracellular] -> AMP [cytosol] + L-prolyl-tRNA(pro) [cytosol] + PPi [cytosol]
   Genes: EPRS1

17. (No1)
   ATP [cytosol] + serine [cytosol] + tRNA(ser) [cytosol] + 7.1225e-05 prot_P49591 [extracellular] -> AMP [cytosol] + L-seryl-tRNA(ser) [cytosol] + PPi [cytosol]
   Genes: SARS1

18. (No1)
   ATP [cytosol] + threonine [cytosol] + tRNA(thr) [cytosol] + 3.0864e-06 prot_P26639 [extracellular] -> AMP [cytosol] + L-threonyl-tRNA(thr) [cytosol] + PPi [cytosol]
   Genes: TARS1

19. (No1)
   ATP [cytosol] + tRNA(trp) [cytosol] + tryptophan [cytosol] + 0.00019841 prot_P23381 [extracellular] -> AMP [cytosol] + L-tryptophanyl-tRNA(trp) [cytosol] + PPi [cytosol]
   Genes: WARS1

20. (No1)
   ATP [cytosol] + tRNA(val) [cytosol] + valine [cytosol] + 5.5556e-06 prot_P26640 [extracellular] -> AMP [cytosol] + L-valyl-tRNA(val) [cytosol] + PPi [cytosol]
   Genes: VARS1

Genes: YARS1, AARS1, RARS1, NARS1, DARS1, CARS1, QARS1, EPRS1, GARS1, HARS1, IARS1, LARS1, KARS1, MARS1, FARSB, FARSA, SARS1, TARS1, WARS1, VARS1